One subsystem of 698954.3 (emmamglass/bacterialvaginosis_interactions), a genome-scale metabolic model of Gardnerella vaginalis 6420B: 13 reactions and 17 genes.
The model file names no subsystems; reactions are grouped by the subsystem or pathway that their identifiers have in BiGG, VMH, KEGG or MetaCyc, so a group may be only a fragment of its pathway.
Gene identifiers with a prefix, such as mbj:KQ51_01759, appear to be sequence matches in KEGG and can belong to other species.

reaction | equation | compartment | EC | gene rule | PMID
Ribokinase | D-Ribose + ATP ⇌ ADP + H+ + ribose-5-phosphate | cytosol | 2.7.1.15 | mbj:KQ51_01759 or gva:HMPREF0424_1334 or phau:PH4a_17015 | -
5-phosphoribose pyrophosphorylase | ribose-5-phosphate + ATP ⇌ PRPP + AMP + H+ | cytosol | 2.7.6.1 | gva:HMPREF0424_1015 or gva:HMPREF0424_1175 | -
5-phosphoribose isomerase | ribose-5-phosphate ⇌ D-Ribulose5-phosphate | cytosol | 5.3.1.6 | gva:HMPREF0424_0296 | -
Phosphogluconate Dehydrogenase (Decarboxylating) | NADP + 6-Phospho-D-gluconate ⇌ NADPH + CO2 + D-Ribulose5-phosphate | cytosol | 1.1.1.351, 1.1.1.44 | snu:SPNA45_01674 or gva:HMPREF0424_0180 | -
Erythrose-4-Phosphate Epimerase | D-Ribulose5-phosphate ⇌ D-Xylulose5-phosphate | cytosol | 5.1.3.1 | gva:HMPREF0424_0803 | -
Transketolase | D-Xylulose5-phosphate + alpha-D-Ribose 5-phosphate ⇌ Sedoheptulose7-phosphate + Glyceraldehyde3-phosphate | cytosol | 2.2.1.1 | gva:HMPREF0424_0902 or apv:Apar_0129 | -
D-Fructose 6-phosphate:D-glyceraldehyde-3-phosphate glycolaldehyde transferase | D-Xylulose5-phosphate + D-Erythrose4-phosphate ⇌ Glyceraldehyde3-phosphate + 6-O-phosphonato-beta-D-fructofuranose | cytosol | 2.2.1.1 | gva:HMPREF0424_0902 or apv:Apar_0129 | -
Transaldolase | Glyceraldehyde3-phosphate + Sedoheptulose7-phosphate ⇌ D-fructose-6-phosphate + D-Erythrose4-phosphate | cytosol | 2.2.1.2 | gvg:HMPREF0421_20790 | -
D-Xylulose 5-Phosphate D-Glyceraldehyde-3-Phosphate-Lyase (Adding Phosphate; Acetyl-Phosphate-Forming) | Phosphate + D-Xylulose5-phosphate → H2O + Glyceraldehyde3-phosphate + Acetylphosphate | cytosol | 4.1.2.22, 4.1.2.9 | gvg:HMPREF0421_20576 | -
Deoxyribokinase | deoxyribose-5-phosphate + ADP + H+ ⇌ Thyminose + ATP | cytosol | 2.7.1.15 | mbj:KQ51_01759 or gva:HMPREF0424_1334 or phau:PH4a_17015 | -
Phosphoglucomutase | Ribose 1-phosphate ⇌ alpha-D-Ribose 5-phosphate | cytosol | 5.4.2.2, 5.4.2.7 | stur:STURON_00823 or gvh:HMPREF9231_1168 | -
6-phosphoglucose dehydrogenase | NADP + beta-D-Glucose 6-phosphate ⇌ NADPH + H+ + 6-phospho-D-glucono-1-5-lactone | cytosol | 1.1.1.49 | gva:HMPREF0424_0185 | -
6-Phosphogluconolactonase | 6-phospho-D-glucono-1-5-lactone + H2O ⇌ H+ + 6-Phospho-D-gluconate | cytosol | 3.1.1.31 | gva:HMPREF0424_0183 | -

Subsystem: Pentose phosphate pathway